Purine synthesis in Bacillus cereus AH1134
Subsystem of AGORA2 Bacillus cereus AH1134, a genome-scale metabolic model of Bacillus cereus AH1134, version 2.01. It holds 11 reactions and 12 genes.

reaction | equation | compartment | EC | gene rule | PMID
adenylsuccinate lyase | N6-(1,2-Dicarboxyethyl)-AMP ⇌ AMP + Fumarate | cytosol | 4.3.2.2 | (WP_000625682.1 or BCAH1134_RS00025) or (BCAH1134_RS00025 or WP_000625682.1) | -
adenylosuccinate lyase | (S)-2-[5-Amino-1-(5-phospho-D-ribosyl)imidazole-4-carboxamido]succinate ⇌ 5-Amino-1-(5-Phospho-D-ribosyl)imidazole-4-carboxamide + Fumarate | cytosol | 4.3.2.2 | (BCAH1134_RS00025 or WP_000625682.1) or (BCAH1134_RS00025 or WP_000625682.1) | -
Phosphoribosylaminoimidazolecarboxamide Formyltransferase | 10-Formyltetrahydrofolate + 5-Amino-1-(5-Phospho-D-ribosyl)imidazole-4-carboxamide ⇌ 5-Formamido-1-(5-phospho-D-ribosyl)imidazole-4-carboxamide + 5,6,7,8-Tetrahydrofolate | cytosol | 2.1.2.3 | 405533.4.11_12.peg | -
IMP Cyclohydrolase | H2O + IMP ⇌ 5-Formamido-1-(5-phospho-D-ribosyl)imidazole-4-carboxamide | cytosol | 2.1.2.3, 3.5.4.10 | 405533.4.11_12.peg | -
Glutamine Phosphoribosyldiphosphate Amidotransferase | L-glutamine + H2O + 5-Phospho-alpha-D-ribose 1-diphosphate → L-glutamate + Diphosphate + 5-Phospho-beta-D-ribosylamine | cytosol | 2.4.2.14 | 405533.4.8.peg | -
phosphoribosylglycinamide synthetase | ATP + Glycine + 5-Phospho-beta-D-ribosylamine → ADP + N1-(5-Phospho-D-ribosyl)glycinamide + H+ + phosphate | cytosol | 6.3.4.13 | 405533.4.12.peg | -
phosphoribosylglycinamide formyltransferase, irreversible | 10-Formyltetrahydrofolate + N1-(5-Phospho-D-ribosyl)glycinamide → N2-Formyl-N1-(5-phospho-D-ribosyl)glycinamide + H+ + 5,6,7,8-Tetrahydrofolate | cytosol | 2.1.2.2 | 405533.4.10_3.peg | -
Phosphoribosylformylglycinamidine Synthase | ATP + N2-Formyl-N1-(5-phospho-D-ribosyl)glycinamide + L-glutamine + H2O → ADP + 2-(Formamido)-N1-(5-phospho-D-ribosyl)acetamidine + L-glutamate + H+ + phosphate | cytosol | 6.3.5.3 | 405533.4.5_7.peg or 405533.4.6_6.peg or 405533.4.7_5.peg | -
phosphoribosylaminoimidazole synthase | ATP + 2-(Formamido)-N1-(5-phospho-D-ribosyl)acetamidine → ADP + 5-amino-1-(5-phospho-D-ribosyl)imidazole + 2 H+ + phosphate | cytosol | 6.3.3.1 | 405533.4.9_8.peg | -
Phosphoribosylaminoimidazole carboxylase | 5-amino-1-(5-phospho-D-ribosyl)imidazole + ATP + Bicarbonate → 5-amino-1-(5-phospho-D-ribosyl)imidazole-4-carboxylate + ADP + H+ + phosphate | cytosol | 4.1.1.21 | 405533.4.2_9.peg | -
phosphoribosylaminoimidazolesuccinocarboxamide synthase | 5-amino-1-(5-phospho-D-ribosyl)imidazole-4-carboxylate + L-aspartate + ATP → (S)-2-[5-Amino-1-(5-phospho-D-ribosyl)imidazole-4-carboxamido]succinate + ADP + H+ + phosphate | cytosol | 6.3.2.6 | 405533.4.4_10.peg | -